One subsystem of Acinetobacter_baumannii_ATCC_17978_SEED_model (yw595/SEED), a genome-scale metabolic model of Acinetobacter baumannii ATCC 17978: 5 reactions and 9 genes.

1. 2-Oxo-2,5-dihydrofuran-5-acetate delta3-delat2-isomerase, EC 5.3.3.4
   Muconolactone <=> 3-oxoadipate-enol-lactone  (cytosol)
   Genes: peg.1938

2. 4-Carboxymethylbut-3-en-4-olide enol-lactonohydrolase, EC 3.1.1.24
   H2O + 3-oxoadipate-enol-lactone => H+ + 3-Oxoadipate  (cytosol)
   Genes: (peg.1944) or (peg.1982)

3. Succinyl-CoA:3-oxoadipate CoA-transferase, EC 2.8.3.6
   Succinyl-CoA + 3-Oxoadipate <=> Succinate + 3-Oxoadipyl-CoA  (cytosol)
   Genes: (peg.1940 and peg.1941) or (peg.1986 and peg.1987)

4. Catechol:oxygen 1,2-oxidoreductase(decyclizing), EC 1.13.11.1
   O2 + Catechol => 2 H+ + cis,cis-Muconate  (cytosol)
   Genes: peg.1939

5. 2,5-Dihydro-5-oxofuran-2-acetate lyase (decyclizing), EC 5.5.1.1
   Muconolactone <=> H+ + cis,cis-Muconate  (cytosol)
   Genes: peg.1937

Genes: peg.1938, peg.1939, peg.1940, peg.1941, peg.1986, peg.1987, peg.1944, peg.1982, peg.1937

Subsystem: Catechol branch of beta-ketoadipate pathway